1263004.0 (lanl/friendlyNets): Propanoate metabolism
Organism: Firmicutes bacterium CAG:137
5 reactions and 9 genes.
The model file names no subsystems; reactions are grouped by the subsystem or pathway that their identifiers have in BiGG, VMH, KEGG or MetaCyc, so a group may be only a fragment of its pathway.

1. glycerone-phosphate phosphate-lyase (methylglyoxal-forming) (rxn00748_c0), EC 4.2.3.3
   Glycerone-phosphate → 2-Oxopropanal + Phosphate  (cytosol)
   Genes: CDB29420.1

2. aldose reductase (methylglyoxal) (rxn01832_c0), EC 1.1.1.-
   NADPH + H+ + 2-Oxopropanal ⇌ Acetol + NADP  (cytosol)
   Genes: CDB29833.1

3. Propane-1,3-diol:NAD+ 1-oxidoreductase (rxn01710_c0), EC 1.1.1.1, 1.1.1.202
   Propanal + NADH + H+ ⇌ Optal + NAD  (cytosol)
   Genes: CDB29734.1 or CDB29757.1 or CDB29729.1

4. 2-oxobutanoate:ferredoxin 2-oxidoreductase (CoA-propanoylating) (rxn14178_c0), EC 1.2.7.1, 1.2.7.2
   2-Oxobutyrate + CoA + 2 Oxidizedferredoxin → CO2 + H+ + Propionyl-CoA + 2 Reducedferredoxin  (cytosol)
   Genes: CDB31271.1 or CDB31268.1 or CDB31269.1

5. propanoyl-CoA:phosphate propanoyltransferase (rxn00670_c0), EC 2.3.1.-, 2.3.1.222, 2.3.1.8
   Propionyl-CoA + Phosphate ⇌ Propionyl phosphate + CoA  (cytosol)
   Genes: CDB29566.1

Genes: CDB29420.1, CDB29566.1, CDB29833.1, CDB29734.1, CDB29757.1, CDB29729.1, CDB31271.1, CDB31268.1, CDB31269.1